Model Exported from COBRA Toolbox (emilpaulitz/PCM): MetaCyc:photorespiration III
Organism: an organism or community that the file does not name
7 reactions and 7 genes.

reaction | equation | compartment | EC | gene rule | PMID
R01388: D-glycerate:NAD+ 2-oxidoreductase | NADH + Hydroxypyruvate + 0.44804 prot_standard => Glycerate + NAD+ | chloroplast | 1.1.1.26, 1.1.1.29, 1.1.1.81 | - | -
GCEAK_h: GCEA kinase | Adenosine 5-triphosphate + Glycerate + 0.334758 prot_G00141 => Adenosine 5-diphosphate + H+, proton + 3-Phosphoglycerate | chloroplast | 2.7.1.31 | ATBur_0_1G72230 | -
RBO_h_EXP_1: RuBisCO | O2, oxygen + Ribulose 1,5-bisphosphate + 3 rubisco carboxylation/oxygenation constraint + 1.14905 prot_G00374 + 3.58774 prot_O03042 => 2 H+, proton + 3-Phosphoglycerate + 2-Phosphoglycolate | chloroplast | 4.1.1.39 | ATBur_0_1G59650 and AtCg00490 | -
R01334: 2-phosphoglycolate phosphohydrolase | H2O, water + 2-Phosphoglycolate + 0.0315963 prot_G01403 => Orthophosphate + Glycolate | chloroplast | 3.1.3.18 | ATBur_0_5G36720 | -
RBO_h_EXP_2: RuBisCO | O2, oxygen + Ribulose 1,5-bisphosphate + 3 rubisco carboxylation/oxygenation constraint + 1.15244 prot_G01239 + 3.58774 prot_O03042 => 2 H+, proton + 3-Phosphoglycerate + 2-Phosphoglycolate | chloroplast | 4.1.1.39 | ATBur_0_5G38070 and AtCg00490 | -
RBO_h_EXP_3: RuBisCO | O2, oxygen + Ribulose 1,5-bisphosphate + 3 rubisco carboxylation/oxygenation constraint + 1.15461 prot_G01307 + 3.58774 prot_O03042 => 2 H+, proton + 3-Phosphoglycerate + 2-Phosphoglycolate | chloroplast | 4.1.1.39 | ATBur_0_5G38080 and AtCg00490 | -
RBO_h_EXP_4: RuBisCO | O2, oxygen + Ribulose 1,5-bisphosphate + 3 rubisco carboxylation/oxygenation constraint + 1.14932 prot_G01305 + 3.58774 prot_O03042 => 2 H+, proton + 3-Phosphoglycerate + 2-Phosphoglycolate | chloroplast | 4.1.1.39 | ATBur_0_5G38090 and AtCg00490 | -